One subsystem of SRR9206363.asm1 (Gibbons-Lab/2021_microbiome_course_data), a genome-scale metabolic model of an organism or community that the file does not name: 27 reactions and 21 genes.
The model file names no subsystems; reactions are grouped by the subsystem or pathway that their identifiers have in BiGG, VMH, KEGG or MetaCyc, so a group may be only a fragment of its pathway.

1. Acireductone dioxygenase, EC 1.13.11.54
   1,2-Dihydroxy-5-(methylthio)pent-1-en-3-one + O2 -> 4-Methylthio-2-oxobutanoate + Formate + H+  (cytosol)

2. Methionine transaminase, EC 2.6.1.5, 2.6.1.57
   4-Methylthio-2-oxobutanoate + L-Glutamate <-> 2-Oxoglutarate + H+ + L-Methionine  (cytosol)
   Genes: k141_102_212 or k141_71_6

3. Methionine adenosyltransferase, EC 2.5.1.6
   ATP + H2O + L-Methionine -> S-Adenosyl-L-methionine + Phosphate + Diphosphate  (cytosol)
   Genes: k141_91_70 or (k141_105_16 and k141_91_70)

4. Cytosine 5 methyltransferase, EC 2.1.1.37
   S-Adenosyl-L-methionine + Cytosine <-> 5-Methylcytosine + S-Adenosyl-L-homocysteine + H+  (cytosol)

5. S-adenosylhomocysteine nucleosidase, EC 3.2.2.9
   S-Adenosyl-L-homocysteine + H2O -> Adenine + S-Ribosyl-L-homocysteine  (cytosol)
   Genes: k141_106_14

6. Adenosylhomocysteinase, EC 3.3.1.1
   S-Adenosyl-L-homocysteine + H2O <-> Adenosine + L-Homocysteine  (cytosol)
   Genes: k141_23_317

7. Cystathionine beta synthase, EC 4.2.1.22
   L-Homocysteine + L-Serine -> L-Cystathionine + H2O  (cytosol)
   Genes: k141_23_32 or k141_38_9

8. Cystathionine g lyase, EC 4.4.1.1
   L-Cystathionine + H2O -> 2-Oxobutanoate + L-Cysteine + Ammonium  (cytosol)
   Genes: k141_72_15 or k141_87_28

9. Metb1 (rev), EC 2.5.1.48
   O Acetyl L homoserine + L-Cysteine <-> Acetate + L-Cystathionine + H+  (cytosol)
   Genes: k141_109_4 or k141_87_28

10. HCYSS2
   Acetate + H+ + L-Homocysteine + Sulfite + Oxidized thioredoxin -> O Acetyl L homoserine + Reduced thioredoxin + Thiosulfate  (cytosol)
   Genes: k141_72_15

11. O acetylhomoserine  thiol  lyase, EC 2.5.1.49
   O Acetyl L homoserine + Methanethiol -> Acetate + H+ + L-Methionine  (cytosol)
   Genes: k141_72_15 or (k141_109_4 and k141_38_9)

12. Methionine g lyase, EC 4.4.1.11
   H2O + L-Methionine -> 2-Oxobutanoate + Methanethiol + Ammonium  (cytosol)
   Genes: k141_72_15

13. Methionine oxidation (spontaneous)
   Hydrogen peroxide + L-Methionine -> H2O + L-Methionine Sulfoxide  (cytosol)
   Genes: none (spontaneous)

14. L-methionine-S-oxide reductase, EC 1.8.4.13, 1.8.4.14
   L-Methionine Sulfoxide + Reduced thioredoxin -> H2O + L-Methionine + Oxidized thioredoxin  (cytosol)
   Genes: k141_67_66 or k141_82_194 or (k141_67_66 and k141_68_19) or (k141_67_66 and k141_82_194) or (k141_68_19 and k141_96_20) or (k141_82_194 and k141_96_20)

15. Methionine oxidation 2 (spontaneous)
   Hydrogen peroxide + L-Methionine -> H2O + L-methionine-R-sulfoxide  (cytosol)
   Genes: none (spontaneous)

16. L-methionine-R-sulfoxide reductase, EC 1.8.4.14
   L-methionine-R-sulfoxide + Reduced thioredoxin -> H2O + L-Methionine + Oxidized thioredoxin  (cytosol)
   Genes: k141_67_66 or k141_82_194 or (k141_67_66 and k141_68_19) or (k141_67_66 and k141_82_194) or (k141_68_19 and k141_96_20) or (k141_82_194 and k141_96_20)

17. MS_1
   L-Homocysteine + 5 Methyltetrahydropteroyltri L glutamate C25H36N8O12 <-> Tetrahydropteroyltri L glutamate C24H34N8O12 + L-Methionine  (cytosol)
   Genes: k141_78_346

18. O acetylhomoserine  thiol  lyase, EC 2.5.1.49
   O Acetyl L homoserine + Hydrogen sulfide -> Acetate + H+ + L-Homocysteine  (cytosol)
   Genes: k141_109_4 or k141_72_15

19. Homocysteine S-methyltransferase, EC 2.1.1.10
   S-Adenosyl-L-methionine + L-Homocysteine -> S-Adenosyl-L-homocysteine + H+ + L-Methionine  (cytosol)
   Genes: k141_106_19 or k141_68_61

20. Methionine synthase, EC 2.1.1.13
   5-Methyltetrahydrofolate + L-Homocysteine -> H+ + L-Methionine + 5,6,7,8-Tetrahydrofolate  (cytosol)
   Genes: k141_68_61

21. O succinylhomoserine lyase  H2S, EC 2.5.1.-, 2.5.1.48
   Hydrogen sulfide + O-Succinyl-L-homoserine <-> L-Homocysteine + Succinate + H+  (cytosol)
   Genes: k141_109_4 or k141_72_15

22. O-succinylhomoserine lyase (H2S), EC 2.5.1.-, 2.5.1.48
   Hydrogen sulfide + O-Succinyl-L-homoserine <-> H+ + L-Homocysteine + Succinate  (cytosol)
   Genes: k141_109_4 or k141_72_15

23. Cystathionine b-lyase, EC 4.4.1.8
   L-Cystathionine + H2O -> L-Homocysteine + Ammonium + Pyruvate  (cytosol)
   Genes: k141_41_46 or k141_72_15 or k141_87_28 or k141_90_4

24. O-succinylhomoserine lyase (L-cysteine), EC 2.5.1.48
   L-Cysteine + O-Succinyl-L-homoserine -> L-Cystathionine + H+ + Succinate  (cytosol)
   Genes: k141_109_4 or k141_72_15 or k141_87_28

25. Homoserine O trans acetylase, EC 2.3.1.31
   Acetyl-CoA + L-Homoserine -> O Acetyl L homoserine + CoA  (cytosol)
   Genes: k141_71_4 or k141_72_15

26. Homoserine O-succinyltransferase, EC 2.3.1.46
   L-Homoserine + Succinyl-CoA -> CoA + O-Succinyl-L-homoserine  (cytosol)
   Genes: k141_71_4

27. O succinylhomoserine lyase  elimination   reversible, EC 2.5.1.48, 4.2.99.9
   H2O + O-Succinyl-L-homoserine -> 2-Oxobutanoate + H+ + Ammonium + Succinate  (cytosol)
   Genes: k141_109_4

Genes: k141_106_14, k141_23_317, k141_72_15, k141_109_4, k141_38_9, k141_102_212, k141_71_6, k141_87_28, k141_41_46, k141_90_4, k141_23_32, k141_106_19, k141_68_61, k141_71_4, k141_91_70, k141_105_16, k141_67_66, k141_82_194, k141_68_19, k141_96_20, k141_78_346

Subsystem: Methionine Metabolism